Pyruvate metabolism in Dialister invisus DSM 15470
Subsystem of Dialister invisus DSM 15470 (cgj-tang/MAMBO_MCMC_run), a genome-scale metabolic model of Dialister invisus DSM 15470. It holds 7 reactions and 8 genes.
The model file names no subsystems; reactions are grouped by the subsystem or pathway that their identifiers have in BiGG, VMH, KEGG or MetaCyc, so a group may be only a fragment of its pathway.

reaction | equation | compartment | EC | gene rule | PMID
acetate kinase | acetate + ATP <-> Acetyl phosphate + ADP | cytosol | 2.7.2.1 | - | -
phosphotransacetylase | Acetyl-CoA + phosphate <-> Acetyl phosphate + CoA | cytosol | 2.3.1.8 | - | -
acetyl-CoA synthetase | acetate + ATP + CoA -> Acetyl-CoA + AMP + Diphosphate | cytosol | 6.2.1.1 | - | -
Acetyl-CoA:carbon-dioxide ligase (ADP-forming) | Acetyl-CoA + Carboxybiotin-carboxyl-carrier protein -> Holocarboxylase (biotin covalent bound to Lys residue of apoC) + Malonyl-CoA | cytosol | 6.4.1.2 | g.2571.peg.1504 and g.2571.peg.1504 | -
Pyruvate-flavodoxin oxidoreductase (EC 1.2.7.-) | Acetyl-CoA + CO2 + Reduced ferredoxin <-> CoA + Oxidized ferredoxin + H+ + pyruvate | cytosol | 1.2.7.1 | g.2571.peg.449 | -
L-Lactate dehydrogenase, reversible | 2 Ferricytochrome c + (S)-lactate <-> 2 Ferrocytochrome C + 2 H+ + pyruvate | cytosol | 1.1.2.3 | g.2571.peg.840 or g.2571.peg.953 | -
oxaloacetate decarboxylase | H+ + Oxaloacetate -> CO2 + pyruvate | cytosol | 1.1.1.38, 1.1.1.40, 4.1.1.3 | g.2571.peg.464 or g.2571.peg.199 or g.2571.peg.834 or g.2571.peg.95 | -